One subsystem of AGORA 1.03 Streptococcus mutans ATCC 25175, a genome-scale metabolic model of Streptococcus mutans ATCC 25175: 24 reactions and 15 genes.

1. dihydroxy-acid dehydratase (2,3-dihydroxy-3-methylbutanoate), EC 4.2.1.9
   (R)-2,3-Dihydroxy-3-methylbutanoate => 3-methyl-2-oxobutanoate + H2O  (cytosol)
   Genes: 1257041.3.peg.1874

2. 3-methyl-2-oxobutanoate synthase
   3-Carboxy-3-hydroxy-4-methylpentanoate + CoA + H+ <=> 3-methyl-2-oxobutanoate + Acetyl-CoA + H2O  (cytosol)
   Genes: 1257041.3.peg.1223

3. 2-oxoisovalerate dehydrogenase (acylating; 3-methyl-2-oxobutanoate), EC 1.2.1.25
   3-methyl-2-oxobutanoate + CoA + NAD+ => CO2 + isobutyryl-CoA(4-) + NADH  (cytosol)

4. acyl-CoA dehydrogenase (Isobutiryl-CoA), EC 1.3.99.2
   2 isobutyryl-CoA(4-) + O2 => 2 2-Methylprop-2-enoyl-CoA + 2 H2O  (cytosol)
   Genes: g.31498.CDS.601

5. Valine Transaminase, EC 2.6.1.42, 2.6.1.6
   2-Oxoglutarate + L-valine <=> 3-methyl-2-oxobutanoate + L-glutamate(1-)  (cytosol)
   Genes: 1257041.3.peg.1074

6. Isoleucine Transaminase, EC 2.6.1.42
   2-Oxoglutarate + L-isoleucine <=> 3-methyl-2-oxopentanoate + L-glutamate(1-)  (cytosol)
   Genes: 1257041.3.peg.1074

7. 2-oxoisovalerate dehydrogenase (acylating; 3-methyl-2-oxopentanoate), EC 1.2.1, 1.2.1.25
   3-methyl-2-oxopentanoate + CoA + NAD+ => 2-methylbutanoyl-CoA(4-) + CO2 + NADH  (cytosol)
   Genes: unknown gene

8. (S)-2-methylbutanoyl-CoA:oxygen 2,3-oxidoreductase, EC 1.3.99.2
   2 2-methylbutanoyl-CoA(4-) + O2 => 2 2-methylcrotonoyl-CoA(4-) + 2 H2O  (cytosol)
   Genes: g.31498.CDS.601

9. Leucine Transaminase, EC 2.6.1.42, 2.6.1.6, 2.6.1.67
   2-Oxoglutarate + L-leucine <=> 4-methyl-2-oxopentanoate + L-glutamate(1-)  (cytosol)
   Genes: 1257041.3.peg.1074

10. 2-oxoisovalerate dehydrogenase (acylating; 4-methyl-2-oxopentaoate), EC 1.2.1, 1.2.1.25
   4-methyl-2-oxopentanoate + CoA + NAD+ <=> CO2 + Isovaleryl-CoA + NADH  (cytosol)
   Genes: unknown gene

11. 3-isopropylmalate dehydrogenase (EC 1.1.1.85)
   3-Carboxy-2-hydroxy-4-methylpentanoate + NAD+ <=> 3-Carboxy-4-methyl-2-oxopentanoate + H+ + NADH  (cytosol)
   Genes: 1257041.3.peg.1222

12. 2-Oxo-4-methyl-3-carboxypentanoate decarboxylation, EC 1.1.1.85
   3-Carboxy-4-methyl-2-oxopentanoate + H+ => 4-methyl-2-oxopentanoate + CO2  (cytosol)
   Genes: g.31498.CDS.1569

13. 3-isopropylmalate dehydratase, EC 4.2.1.33
   3-Carboxy-2-hydroxy-4-methylpentanoate <=> 2-Isopropylmaleate + H2O  (cytosol)
   Genes: 1257041.3.peg.1220 or 1257041.3.peg.1221

14. 2-isopropylmalate hydratase, EC 4.2.1.33
   2-Isopropylmaleate + H2O <=> 3-Carboxy-3-hydroxy-4-methylpentanoate  (cytosol)
   Genes: g.31498.CDS.1660 or g.31498.CDS.1417 or (g.31498.CDS.1660 and g.31498.CDS.1417)

15. ketol-acid reductoisomerase (2,3-dihydroxy-3-methylbutanoate), EC 1.1.1.383, 1.1.1.86
   (R)-2,3-Dihydroxy-3-methylbutanoate + NADP+ <=> (S)-2-Acetolactate + H+ + NADPH  (cytosol)
   Genes: 1257041.3.peg.204

16. 2-Acetolactate pyruvate-lyase (carboxylating), EC 2.2.1.6
   (S)-2-Acetolactate + Thiamine diphosphate <=> Hydroxy ethyl Thiamin diphosphate + pyruvate  (cytosol)
   Genes: 1257041.3.peg.1281 or 1257041.3.peg.202 or 1257041.3.peg.203

17. (S)-2-Aceto-2-hydroxybutanoate pyruvate-lyase (carboxylating)
   2-Oxobutanoate + Hydroxy ethyl Thiamin diphosphate <=> (S)-2-Aceto-2-hydroxybutanoate + Thiamine diphosphate  (cytosol)
   Genes: 1257041.3.peg.1281 or 1257041.3.peg.202 or 1257041.3.peg.203

18. (S)-2-Aceto-2-hydroxybutanoate isomerase
   (S)-2-Aceto-2-hydroxybutanoate <=> (R)-3-Hydroxy-3-methyl-2-oxopentanoate  (cytosol)
   Genes: g.31498.CDS.28 or g.31498.CDS.28

19. (R)-2,3-Dihydroxy-3-methylpentanoate:NADP+ oxidoreductase
   (R)-2,3-Dihydroxy-3-methylpentanoate + NADP+ <=> (R)-3-Hydroxy-3-methyl-2-oxopentanoate + H+ + NADPH  (cytosol)
   Genes: g.31498.CDS.28 or g.31498.CDS.28

20. ketol-acid reductoisomerase (2-Acetolactate), EC 1.1.1.86
   (S)-2-Aceto-2-hydroxybutanoate + H+ + NADPH <=> (R)-2,3-Dihydroxy-3-methylpentanoate + NADP+  (cytosol)
   Genes: 1257041.3.peg.204

21. Dihydroxy-acid dehydratase (2,3-dihydroxy-3-methylpentanoate), EC 4.2.1.9
   (R)-2,3-Dihydroxy-3-methylpentanoate => 3-methyl-2-oxopentanoate + H2O  (cytosol)
   Genes: 1257041.3.peg.1874

22. pyruvatethiamin diphosphate acetaldehydetransferase
   H+ + pyruvate + Thiamine diphosphate => CO2 + Hydroxy ethyl Thiamin diphosphate  (cytosol)
   Genes: 1257041.3.peg.1281 or 1257041.3.peg.202 or 1257041.3.peg.203

23. (S)-2-Acetolactate isomerase
   (S)-2-Acetolactate <=> 2-Oxo-3-hydroxyisovalerate  (cytosol)
   Genes: g.31498.CDS.28

24. ketol-acid reductoisomerase (2,3-dihydroxy-3-methylbutanoate)
   (R)-2,3-Dihydroxy-3-methylbutanoate + NADP+ <=> 2-Oxo-3-hydroxyisovalerate + H+ + NADPH  (cytosol)
   Genes: 1257041.3.peg.204

Genes: g.31498.CDS.28, 1257041.3.peg.1223, 1257041.3.peg.1281, 1257041.3.peg.202, 1257041.3.peg.203, g.31498.CDS.601, 1257041.3.peg.1874, 1257041.3.peg.1074, 1257041.3.peg.1222, 1257041.3.peg.1220, 1257041.3.peg.1221, g.31498.CDS.1660, g.31498.CDS.1417, 1257041.3.peg.204, g.31498.CDS.1569

Subsystem: Valine, leucine, and isoleucine metabolism